One subsystem of GintestinalisAssemblageEP15 (maureencarey/paradigm), a genome-scale metabolic model of an organism or community that the file does not name: 6 reactions and 3 genes.
The model file names no subsystems; reactions are grouped by the subsystem or pathway that their identifiers have in BiGG, VMH, KEGG or MetaCyc, so a group may be only a fragment of its pathway.

1. UDP N acetylglucosamine diphosphorylase, EC 2.7.7.23
   N-Acetyl-D-glucosamine 1-phosphate + H+ + UTP -> Diphosphate + UDP-N-acetyl-D-galactosamine  (cytosol)
   Genes: GLP15_2123-t26_1-p1

2. Glutamate synthase (NADPH), EC 1.4.1.13
   2-Oxoglutarate + L-Glutamine + H+ + NADPH -> 2 L-Glutamate + NADP+  (cytosol)
   Genes: GLP15_821-t26_1-p1

3. Glutamate dehydrogenase (NADP), EC 1.4.1.13, 1.4.1.4, 1.4.1.3
   L-Glutamate + H2O + NADP+ -> 2-Oxoglutarate + H+ + NADPH + Ammonium  (cytosol)
   Genes: GLP15_4574-t26_1-p1

4. GLUS F420
   2-Oxoglutarate + Coenzyme ferredoxin 420-2 (reduced) + L-Glutamine -> Coenzyme ferredoxin 420-2 (oxidized) + 2 L-Glutamate  (cytosol)
   Genes: GLP15_821-t26_1-p1

5. Glutamine synthetase, EC 6.3.1.2
   ATP + L-Glutamate + Ammonium -> ADP + L-Glutamine + H+ + Phosphate  (cytosol)

6. Glutaminase, EC 6.3.5.4, 6.3.4.2, 6.3.5.2, 3.5.1.2, 6.3.5.5, 1.4.7.1, 1.4.1.13, 3.5.1.38, 4.3.3.6
   L-Glutamine + H2O -> L-Glutamate + Ammonium  (cytosol)

Subsystem: Glutamate metabolism